1952582.0 (lanl/friendlyNets): Pyruvate metabolism
Organism: Porphyromonadaceae bacterium UBA4702
3 reactions and 2 genes.
The model file names no subsystems; reactions are grouped by the subsystem or pathway that their identifiers have in BiGG, VMH, KEGG or MetaCyc, so a group may be only a fragment of its pathway.

1. (S)-Malate:NADP+ oxidoreductase(oxaloacetate-decarboxylating), EC 1.1.1.40
   NADP + L-Malate → NADPH + CO2 + Pyruvate  (cytosol)
   Genes: MCI5626097.1

2. ATP:pyruvate,phosphate phosphotransferase, EC 2.7.9.1
   ATP + Phosphate + Pyruvate → PPi + AMP + Phosphoenolpyruvate + 2 H+  (cytosol)
   Genes: MCI5626967.1

3. diphosphate:oxaloacetate carboxy-lyase (transphosphorylating;phosphoenolpyruvate-forming), EC 4.1.1.38
   PPi + Oxaloacetate → Phosphate + CO2 + Phosphoenolpyruvate  (cytosol)

Genes: MCI5626967.1, MCI5626097.1